AAA027L06Balanced (celawson87/reverseEcology): Proteorhodopsin|Carotenoids
Organism: an organism or community that the file does not name
3 reactions and 1 gene.

1. Geranylgeranyl-diphosphate:geranylgeranyl-diphosphate (rxn01489), EC 2.5.1.32
   2 Geranylgeranyl diphosphate => PPi + Prephytoene diphosphate  (cytoplasm)
   Genes: kb|g.236160.CDS.594

2. prephytoene diphosphate:geranylgeranyl-diphosphate (rxn05031), EC 2.5.1.32
   Prephytoene diphosphate => Phytoene + PPi  (cytoplasm)
   Genes: kb|g.236160.CDS.594

3. prephytoene diphosphate:geranylgeranyl-diphosphate (rxn02945), EC 2.5.1.32
   Prephytoene diphosphate => PPi + 15-cis-Phytoene  (cytoplasm)
   Genes: kb|g.236160.CDS.594